One subsystem of filtered-Reactions.tbl (DriesClose/Validation-PaRMMoSaHN), a genome-scale metabolic model of an organism or community that the file does not name: 3 reactions and 1 gene.

1. putrescine:2-oxoglutarate aminotransferase, EC 2.6.1.82
   2-Oxoglutarate + Putrescine -> L-Glutamate + 4-Aminobutanal  (cytosol)
   Genes: MAHDIM_04745

2. 5-Aminopentanoate:2-oxoglutarate aminotransferase, EC 2.6.1.48
   2-Oxoglutarate + 5-Aminopentanoate <-> L-Glutamate + 5-Oxopentanoate  (cytosol)
   Genes: MAHDIM_04745

3. rxn05118, EC 2.6.1.82
   4-Aminobutanal <-> H2O + 1-Pyrroline  (cytosol)
   Genes: MAHDIM_04745

Subsystem: L-lysine degradation I